AGORA2 Acinetobacter baumannii OIFC032: Inositol phosphate metabolism
Organism: Acinetobacter baumannii OIFC032
3 reactions and 1 gene.

1. Myo-Inositol 1-Phosphatase (MI1PP), EC 3.1.3.25
   H2O + 1D-myo-inositol 1-phosphate(2-) → myo-inositol + phosphate  (cytosol)
   Genes: ACIN5032_RS19725
   Rhea 27673; KEGG R01185; MetaNetX MNXR101570

2. Myo-Inositol 3-Phosphatase (MI3PP), EC 3.1.3.25
   H2O + 1D-myo-inositol 3-phosphate(2-) → myo-inositol + phosphate  (cytosol)
   Genes: ACIN5032_RS19725
   Rhea 30742; KEGG R01187; MetaNetX MNXR101574

3. Myo-Inositol 4-Phosphatase (MI4PP), EC 3.1.3.25
   H2O + 1D-myo-inositol 4-phosphate(2-) → myo-inositol + phosphate  (cytosol)
   Genes: ACIN5032_RS19725
   Rhea 30738; KEGG R01186; MetaNetX MNXR101579